One subsystem of ecModel_batch (Yeast-Species-GEMs, ec_yHMPu5000034710_Kluyveromyces_dobzhanskii_GEM), a genome-scale metabolic model of an organism that the file does not name: 27 reactions and 24 genes.

reaction | equation | compartment | EC | gene rule | PMID
gamma-glutamylcysteine synthetase | ATP + L-cysteine + L-glutamate → ADP + H+ + L-gamma-glutamyl-L-cysteine + phosphate | cytoplasm | 6.3.2.2 | GSH1 | -
glutathione synthetase (No1) | ATP + L-gamma-glutamyl-L-cysteine + L-glycine + 2.1368e-05 prot_A0A0A8LBY1 → ADP + glutathione + H+ + phosphate | cytoplasm | - | GSH2 | -
glutathione peridoxase | 2 glutathione + hydrogen peroxide → glutathione disulfide + 2 H2O | cytoplasm | 1.11.1.15, 1.11.1.9 | URE2 or GPX2 or GRX1 or GRX2 or HYR1 | -
glutathione peridoxase (reversible) | glutathione disulfide + 2 H2O → 2 glutathione + hydrogen peroxide | cytoplasm | 1.11.1.15, 1.11.1.9 | URE2 or GPX2 or GRX1 or GRX2 or HYR1 | -
glutathione oxidoreductase (arm) | glutathione disulfide + H+ + NADPH → pmet_r_0481 | cytoplasm | - | (GRX1 and GLR1) or (GRX3 and GLR1) or (GRX2 and GLR1) or (GRX4 and GLR1) | -
glutathione oxidoreductase (No1) | pmet_r_0481 + 3.0864e-07 prot_A0A0A8L7Z4 → 2 glutathione + NADP(+) | cytoplasm | - | GLR1 | -
isocitrate dehydrogenase (NADP) | isocitrate + NADP(+) → 2-oxoglutarate + CO2 + NADPH | cytoplasm | 1.1.1.42 | IDP2 | -
isocitrate dehydrogenase (NADP) (reversible) | 2-oxoglutarate + CO2 + NADPH → isocitrate + NADP(+) | cytoplasm | 1.1.1.42 | IDP2 | -
glucose 6-phosphate dehydrogenase (No1) | D-glucose 6-phosphate + NADP(+) + 4.8648e-07 prot_A0A0A8L4W9 → 6-O-phosphono-D-glucono-1,5-lactone + H+ + NADPH | cytoplasm | - | ZWF1 | -
phosphogluconate dehydrogenase (No1) | 6-phospho-D-gluconate + NADP(+) + 3.8052e-06 prot_A0A0A8L0Z7 → CO2 + D-ribulose 5-phosphate + NADPH | cytoplasm | - | GND2 | -
glutathione oxidoreductase (No2) | pmet_r_0481 + 3.0864e-07 prot_A0A0A8L7Z4 + 3.0864e-07 prot_A0A0A8L2U0 → 2 glutathione + NADP(+) | cytoplasm | - | GRX3 and GLR1 | -
glutathione oxidoreductase (No3) | pmet_r_0481 + 3.0864e-07 prot_A0A0A8L7Z4 + 3.0864e-07 prot_A0A0A8L3M0 → 2 glutathione + NADP(+) | cytoplasm | - | GRX2 and GLR1 | -
isocitrate dehydrogenase (NADP+), peroxisomal | isocitrate + NADP(+) → 2-oxoglutarate + CO2 + NADPH | peroxisome | 1.1.1.42 | IDP3 | -
ornithine decarboxylase | H+ + ornithine → CO2 + putrescine | cytoplasm | 4.1.1.17 | SPE1 | -
spermidine synthase | putrescine + S-adenosylmethioninamine → 5'-S-methyl-5'-thioadenosine + H+ + spermidine | cytoplasm | 2.5.1.16 | SPE3 | -
spermine synthase | S-adenosylmethioninamine + spermidine → 5'-S-methyl-5'-thioadenosine + H+ + spermine | cytoplasm | 2.5.1.22 | SPE4 | -
ribonucleotide reductase | ADP + TRX1 → dADP + H2O + TRX1 disulphide | cytoplasm | 1.17.4.1 | RNR1 or RNR3 or RNR2 | -
ribonucleotide reductase | ADP + TRX1 → dADP + H2O + TRX1 disulphide | nucleus | 1.17.4.1 | RNR1 or RNR3 or RNR2 | -
ribonucleotide reductase | CDP + TRX1 → dCDP + H2O + TRX1 disulphide | cytoplasm | 1.17.4.1 | RNR1 or RNR3 or RNR2 | -
ribonucleotide reductase | CDP + TRX1 → dCDP + H2O + TRX1 disulphide | nucleus | 1.17.4.1 | RNR1 or RNR3 or RNR2 | -
ribonucleotide reductase | GDP + TRX1 → dGDP + H2O + TRX1 disulphide | cytoplasm | 1.17.4.1 | RNR1 or RNR3 or RNR2 | -
ribonucleotide reductase | GDP + TRX1 → dGDP + H2O + TRX1 disulphide | nucleus | 1.17.4.1 | RNR1 or RNR3 or RNR2 | -
glutathione oxidoreductase (No1) | glutathione disulfide [mitochondrion] + H+ [mitochondrion] + NADPH [mitochondrion] + 3.0864e-07 prot_A0A0A8L7Z4 [cytoplasm] + 3.0864e-07 prot_A0A0A8L2W9 [cytoplasm] → 2 glutathione [mitochondrion] + NADP(+) [mitochondrion] | several | - | GRX5 and GLR1 | -
isocitrate dehydrogenase (No1) | isocitrate [mitochondrion] + NADP(+) [mitochondrion] + 4.7646e-06 prot_A0A0A8L1Q0 [cytoplasm] → 2-oxoglutarate [mitochondrion] + CO2 [mitochondrion] + NADPH [mitochondrion] | several | - | IDP1 | -
thioredoxin reductase (NADPH) (arm) | H+ + NADPH + TRX1 disulphide → pmet_r_1039 | mitochondrion | - | (TRX3 and TRR2) or (TRX3 and GLR1) | -
thioredoxin reductase (NADPH) (No1) | pmet_r_1039 [mitochondrion] + 8.3417e-06 prot_A0A0A8L9R8 [cytoplasm] + 8.3417e-06 prot_A0A0A8LA09 [cytoplasm] → NADP(+) [mitochondrion] + TRX1 [mitochondrion] | several | - | TRX3 and TRR2 | -
thioredoxin reductase (NADPH) (No2) | 3.0864e-07 prot_A0A0A8L7Z4 [cytoplasm] + pmet_r_1039 [mitochondrion] + 3.0864e-07 prot_A0A0A8L9R8 [cytoplasm] → NADP(+) [mitochondrion] + TRX1 [mitochondrion] | several | - | TRX3 and GLR1 | -

Genes: GSH1, URE2, GPX2, GRX1, GRX2, HYR1, IDP2, IDP3, SPE1, RNR1, RNR3, RNR2, SPE3, SPE4, ZWF1, GLR1, GRX3, GRX4, GRX5, GSH2, GND2, TRX3, TRR2, IDP1

Subsystem: Glutathione metabolism